A KEGG organism pathway
Organism: Falsirhodobacter algicola (Prokaryotes > Bacteria > Alphaproteobacteria > Falsirhodobacter)
Genes are placed on KEGG's reference pathway by orthology. The organism may not use every step.
Only part of this genome's gene assignments is listed here.

[Reaction sequence 1]
(1) UMP <=> UDP. ATP + UMP <=> ADP + UDP (R00158, EC 2.7.4.22). Catalysed by uridylate kinase: GR316_03705.
(2) UDP <=> UTP. ATP + UDP <=> ADP + UTP (R00156, EC 2.7.4.6). Catalysed by nucleoside-diphosphate kinase: GR316_02120.
(3) UTP => CTP. ATP + UTP + Ammonia <=> ADP + Orthophosphate + CTP (R00571, EC 6.3.4.2). Catalysed by CTP synthase: GR316_01340. Alternatively: ATP + UTP + L-Glutamine + H2O <=> ADP + Orthophosphate + CTP + L-Glutamate (R00573, EC 6.3.4.2). Catalysed by CTP synthase: GR316_01340.
(4) CTP <=> CDP. ATP + CDP <=> ADP + CTP (R00570, EC 2.7.4.6). Catalysed by nucleoside-diphosphate kinase: GR316_02120.

[Reaction sequence 2]
(1) Pantothenate => D-4'-Phosphopantothenate. ATP + Pantothenate <=> ADP + D-4'-Phosphopantothenate (R03018, EC 2.7.1.33). Catalysed by type III pantothenate kinase: GR316_04005.
(2) D-4'-Phosphopantothenate => (R)-4'-Phosphopantothenoyl-L-cysteine. CTP + D-4'-Phosphopantothenate + L-Cysteine <=> CMP + Diphosphate + (R)-4'-Phosphopantothenoyl-L-cysteine (R04231, EC 6.3.2.5). Catalysed by phosphopantothenoylcysteine decarboxylase / phosphopantothenate---cysteine ligase: coaBC (GR316_10535).
(3) (R)-4'-Phosphopantothenoyl-L-cysteine => Pantetheine 4'-phosphate. (R)-4'-Phosphopantothenoyl-L-cysteine <=> Pantetheine 4'-phosphate + CO2 (R03269, EC 4.1.1.36). Catalysed by phosphopantothenoylcysteine decarboxylase / phosphopantothenate---cysteine ligase: coaBC.
(4) Pantetheine 4'-phosphate => Dephospho-CoA. ATP + Pantetheine 4'-phosphate <=> Diphosphate + Dephospho-CoA (R03035, EC 2.7.7.3). Catalysed by pantetheine-phosphate adenylyltransferase: coaD (GR316_05355).
(5) Dephospho-CoA => CoA. ATP + Dephospho-CoA <=> ADP + CoA (R00130, EC 2.7.1.24). Catalysed by dephospho-CoA kinase: coaE (GR316_09245).

[Reaction sequence 3]
(1) GTP => (8S)-3',8-Cyclo-7,8-dihydroguanosine 5'-triphosphate. GTP + S-Adenosyl-L-methionine + Reduced acceptor <=> (8S)-3',8-Cyclo-7,8-dihydroguanosine 5'-triphosphate + 5'-Deoxyadenosine + L-Methionine + Acceptor (R09394, EC 4.1.99.22). Catalysed by GTP 3',8-cyclase: moaA (GR316_05375).
(2) (8S)-3',8-Cyclo-7,8-dihydroguanosine 5'-triphosphate => Precursor Z. (8S)-3',8-Cyclo-7,8-dihydroguanosine 5'-triphosphate + H2O <=> Precursor Z + Diphosphate (R11372, EC 4.6.1.17). Catalysed by cyclic pyranopterin monophosphate synthase: moaC (GR316_02265).
(3) Precursor Z => Molybdopterin. Precursor Z + 2 Thiocarboxy-[sulfur-carrier protein] <=> Molybdopterin + 2 Sulfur-carrier protein (R09395, EC 2.8.1.12). Catalysed by molybdopterin synthase catalytic subunit: GR316_08375.
(4) Molybdopterin => Adenylated molybdopterin. ATP + Molybdopterin <=> Diphosphate + Adenylated molybdopterin (R09726, EC 2.7.7.75). Catalysed by molybdopterin adenylyltransferase: GR316_10420.
(5) Adenylated molybdopterin => Molybdoenzyme molybdenum cofactor. Adenylated molybdopterin + Molybdate <=> Molybdoenzyme molybdenum cofactor + AMP + H2O (R09735, EC 2.10.1.1). Catalysed by molybdopterin molybdotransferase: GR316_02260.

[Reaction sequence 4]
(1) IMP => N6-(1,2-Dicarboxyethyl)-AMP. GTP + IMP + L-Aspartate <=> GDP + Orthophosphate + N6-(1,2-Dicarboxyethyl)-AMP (R01135, EC 6.3.4.4). Catalysed by adenylosuccinate synthase: GR316_00820.
(2) N6-(1,2-Dicarboxyethyl)-AMP => AMP. N6-(1,2-Dicarboxyethyl)-AMP <=> Fumarate + AMP (R01083, EC 4.3.2.2). Catalysed by adenylosuccinate lyase: GR316_02070.
(3) AMP => ADP. ATP + AMP <=> 2 ADP (R00127, EC 2.7.4.3). Catalysed by adenylate kinase: GR316_00065, GR316_10065.
(4) ADP => ATP. ATP + NDP <=> ADP + Nucleoside triphosphate (R00331, EC 2.7.4.6). Catalysed by nucleoside-diphosphate kinase: GR316_02120.

[Reaction sequence 5]
(1) Octanoyl-[acp] => [Lipoyl-carrier protein E2]-N6-octanoyl-L-lysine. Octanoyl-[acp] + Lipoyl-carrier protein E2 <=> [Lipoyl-carrier protein E2]-N6-octanoyl-L-lysine + Acyl-carrier protein (R12427, EC 2.3.1.181). Catalysed by lipoyl(octanoyl) transferase: lipB (GR316_00760).
(2) [Lipoyl-carrier protein E2]-N6-octanoyl-L-lysine => Enzyme N6-(dihydrolipoyl)lysine. [Lipoyl-carrier protein E2]-N6-octanoyl-L-lysine + [Fe-S] cluster scaffold protein carrying a [4Fe-4S]2+ cluster + 2 S-Adenosyl-L-methionine + 2 Reduced [2Fe-2S] ferredoxin + 8 H+ <=> Enzyme N6-(dihydrolipoyl)lysine + [Fe-S] cluster scaffold protein + 2 Hydrogen sulfide + 4 Fe2+ + 2 L-Methionine + 2 5'-Deoxyadenosine + 2 Oxidized [2Fe-2S] ferredoxin (R12423, EC 2.8.1.8). Catalysed by lipoyl synthase: lipA (GR316_01610).
(3) From the substrate of step 1: Octanoyl-[acp] => [Glycine cleavage system H]-N6-octanoyl-L-lysine. Octanoyl-[acp] + Glycine cleavage system H <=> [Glycine cleavage system H]-N6-octanoyl-L-lysine + Acyl-carrier protein (R12428, EC 2.3.1.181). Catalysed by lipoyl(octanoyl) transferase: lipB.
(4) [Glycine cleavage system H]-N6-octanoyl-L-lysine => Dihydrolipoylprotein. [Glycine cleavage system H]-N6-octanoyl-L-lysine + [Fe-S] cluster scaffold protein carrying a [4Fe-4S]2+ cluster + 2 S-Adenosyl-L-methionine + 2 Reduced [2Fe-2S] ferredoxin + 8 H+ <=> Dihydrolipoylprotein + [Fe-S] cluster scaffold protein + 2 Hydrogen sulfide + 4 Fe2+ + 2 L-Methionine + 2 5'-Deoxyadenosine + 2 Oxidized [2Fe-2S] ferredoxin (R12424, EC 2.8.1.8). Catalysed by lipoyl synthase: lipA.

[Reaction sequence 6]
(1) L-Glutamate => gamma-L-Glutamyl-L-cysteine. ATP + L-Glutamate + L-Cysteine <=> ADP + Orthophosphate + gamma-L-Glutamyl-L-cysteine (R00894, EC 6.3.2.2). Catalysed by glutamate---cysteine ligase: GR316_10390.
(2) gamma-L-Glutamyl-L-cysteine => Glutathione. ATP + gamma-L-Glutamyl-L-cysteine + Glycine <=> ADP + Orthophosphate + Glutathione (R00497, EC 6.3.2.3). Catalysed by glutathione synthase: gshB (GR316_00225).

[Reaction sequence 7 (genes listed for only part of it)]
(1) GTP => 2,5-Diamino-6-(5-phospho-D-ribosylamino)pyrimidin-4(3H)-one. GTP + 4 H2O <=> Formate + 2,5-Diamino-6-(5-phospho-D-ribosylamino)pyrimidin-4(3H)-one + 2 Orthophosphate (R00425, EC 3.5.4.25). Catalysed by GTP cyclohydrolase II: ribA (GR316_09560); 3,4-dihydroxy 2-butanone 4-phosphate synthase / GTP cyclohydrolase II: ribB (GR316_00880).
(2) 2,5-Diamino-6-(5-phospho-D-ribosylamino)pyrimidin-4(3H)-one => 5-Amino-6-(5'-phosphoribosylamino)uracil. 2,5-Diamino-6-(5-phospho-D-ribosylamino)pyrimidin-4(3H)-one + H2O <=> 5-Amino-6-(5'-phosphoribosylamino)uracil + Ammonia (R03459, EC 3.5.4.26). Catalysed by diaminohydroxyphosphoribosylaminopyrimidine deaminase / 5-amino-6-(5-phosphoribosylamino)uracil reductase: ribD (GR316_03845).
(3) 5-Amino-6-(5'-phosphoribosylamino)uracil => 5-Amino-6-(5'-phospho-D-ribitylamino)uracil. 5-Amino-6-(5'-phospho-D-ribitylamino)uracil + NADP+ <=> 5-Amino-6-(5'-phosphoribosylamino)uracil + NADPH + H+ (R03458, EC 1.1.1.193). Catalysed by diaminohydroxyphosphoribosylaminopyrimidine deaminase / 5-amino-6-(5-phosphoribosylamino)uracil reductase: ribD.
(4) 5-Amino-6-(5'-phospho-D-ribitylamino)uracil => 5-Amino-6-(1-D-ribitylamino)uracil. Reaction R07280.
(5) New starting compound: D-Ribulose 5-phosphate => L-3,4-Dihydroxybutan-2-one 4-phosphate. D-Ribulose 5-phosphate <=> L-3,4-Dihydroxybutan-2-one 4-phosphate + Formate (R07281, EC 4.1.99.12). Catalysed by 3,4-dihydroxy 2-butanone 4-phosphate synthase / GTP cyclohydrolase II: ribB.
(6) 5-Amino-6-(1-D-ribitylamino)uracil + L-3,4-Dihydroxybutan-2-one 4-phosphate => 6,7-Dimethyl-8-(D-ribityl)lumazine. 5-Amino-6-(1-D-ribitylamino)uracil + L-3,4-Dihydroxybutan-2-one 4-phosphate <=> 6,7-Dimethyl-8-(D-ribityl)lumazine + 2 H2O + Orthophosphate (R04457, EC 2.5.1.78). Catalysed by 6,7-dimethyl-8-ribityllumazine synthase: GR316_00885.
(7) 6,7-Dimethyl-8-(D-ribityl)lumazine => Riboflavin. 2 6,7-Dimethyl-8-(D-ribityl)lumazine <=> Riboflavin + 5-Amino-6-(1-D-ribitylamino)uracil (R00066, EC 2.5.1.9). Catalysed by riboflavin synthase: GR316_00870.
(8) Riboflavin => FMN. ATP + Riboflavin <=> ADP + FMN (R00549, EC 2.7.1.26). Catalysed by riboflavin kinase / FMN adenylyltransferase: GR316_05535.
(9) FMN => FAD. ATP + FMN <=> Diphosphate + FAD (R00161, EC 2.7.7.2). Catalysed by riboflavin kinase / FMN adenylyltransferase: GR316_05535.

[Reaction sequence 8 (genes listed for only part of it)]
(1) Malonyl-[acyl-carrier protein] => Malonyl-[acp] methyl ester. Reaction R09543.
(2) Malonyl-[acp] methyl ester => 3-Ketoglutaryl-[acp] methyl ester. Malonyl-[acp] methyl ester + Malonyl-[acyl-carrier protein] <=> 3-Ketoglutaryl-[acp] methyl ester + CO2 + Acyl-carrier protein (R10115, EC 2.3.1.179, 2.3.1.41). Catalysed by 3-oxoacyl-[acyl-carrier-protein] synthase I: fabB (GR316_05820); 3-oxoacyl-[acyl-carrier-protein] synthase II: fabF (GR316_01960).
(3) 3-Ketoglutaryl-[acp] methyl ester => 3-Hydroxyglutaryl-[acp] methyl ester. 3-Ketoglutaryl-[acp] methyl ester + NADPH + H+ <=> 3-Hydroxyglutaryl-[acp] methyl ester + NADP+ (R10116, EC 1.1.1.100). Catalysed by 3-oxoacyl-[acyl-carrier protein] reductase: fabG (GR316_01940), GR316_03980, GR316_12745.
(4) 3-Hydroxyglutaryl-[acp] methyl ester => Enoylglutaryl-[acp] methyl ester. 3-Hydroxyglutaryl-[acp] methyl ester <=> Enoylglutaryl-[acp] methyl ester + H2O (R10117, EC 4.2.1.59). Catalysed by 3-hydroxyacyl-[acyl-carrier-protein] dehydratase: fabZ (GR316_03665).
(5) Enoylglutaryl-[acp] methyl ester => Glutaryl-[acp] methyl ester. Enoylglutaryl-[acp] methyl ester + NADPH + H+ <=> Glutaryl-[acp] methyl ester + NADP+ (R10118, EC 1.3.1.10). Catalysed by enoyl-[acyl-carrier protein] reductase I: fabI (GR316_02315), GR316_05825.
(6) Glutaryl-[acp] methyl ester => 3-Ketopimeloyl-[acp] methyl ester. Glutaryl-[acp] methyl ester + Malonyl-[acyl-carrier protein] <=> 3-Ketopimeloyl-[acp] methyl ester + CO2 + Acyl-carrier protein (R10119, EC 2.3.1.179, 2.3.1.41). Catalysed by 3-oxoacyl-[acyl-carrier-protein] synthase I: fabB; 3-oxoacyl-[acyl-carrier-protein] synthase II: fabF.
(7) 3-Ketopimeloyl-[acp] methyl ester => 3-Hydroxypimeloyl-[acp] methyl ester. 3-Ketopimeloyl-[acp] methyl ester + NADPH + H+ <=> 3-Hydroxypimeloyl-[acp] methyl ester + NADP+ (R10120, EC 1.1.1.100). Catalysed by 3-oxoacyl-[acyl-carrier protein] reductase: fabG, GR316_03980, GR316_12745.
(8) 3-Hydroxypimeloyl-[acp] methyl ester => Enoylpimeloyl-[acp] methyl ester. 3-Hydroxypimeloyl-[acp] methyl ester <=> Enoylpimeloyl-[acp] methyl ester + H2O (R10121, EC 4.2.1.59). Catalysed by 3-hydroxyacyl-[acyl-carrier-protein] dehydratase: fabZ.
(9) Enoylpimeloyl-[acp] methyl ester => Pimeloyl-[acyl-carrier protein] methyl ester. Enoylpimeloyl-[acp] methyl ester + NADPH + H+ <=> Pimeloyl-[acyl-carrier protein] methyl ester + NADP+ (R10122, EC 1.3.1.10). Catalysed by enoyl-[acyl-carrier protein] reductase I: fabI, GR316_05825.
(10) Pimeloyl-[acyl-carrier protein] methyl ester => Pimeloyl-[acyl-carrier protein]. Reaction R09725.

[Reaction sequence 9]
(1) L-Glutamine => Carbamoyl phosphate. 2 ATP + L-Glutamine + HCO3- + H2O <=> 2 ADP + Orthophosphate + L-Glutamate + Carbamoyl phosphate (R00575, EC 6.3.5.5). Catalysed by carbamoyl-phosphate synthase large subunit: carB (GR316_02215); carbamoyl-phosphate synthase small subunit: carA (GR316_00740).
(2) Carbamoyl phosphate => N-Carbamoyl-L-aspartate. Carbamoyl phosphate + L-Aspartate <=> Orthophosphate + N-Carbamoyl-L-aspartate (R01397, EC 2.1.3.2). Catalysed by aspartate carbamoyltransferase catalytic subunit: GR316_10410.
(3) N-Carbamoyl-L-aspartate => (S)-Dihydroorotate. (S)-Dihydroorotate + H2O <=> N-Carbamoyl-L-aspartate (R01993, EC 3.5.2.3). Catalysed by dihydroorotase: GR316_10400, pyrC (GR316_11935).
(4) (S)-Dihydroorotate => Orotate. (S)-Dihydroorotate + Quinone <=> Orotate + Hydroquinone (R01868, EC 1.3.5.2). Catalysed by dihydroorotate dehydrogenase: GR316_00430. Alternatively: (S)-Dihydroorotate + NAD+ <=> Orotate + H+ + NADH (R01869, EC 1.3.1.14). Catalysed by dihydroorotate dehydrogenase electron transfer subunit: GR316_07960; dihydroorotate dehydrogenase (NAD+) catalytic subunit: GR316_07955.
(5) Orotate + 5-Phospho-alpha-D-ribose 1-diphosphate => Orotidine 5'-phosphate. Orotidine 5'-phosphate + Diphosphate <=> Orotate + 5-Phospho-alpha-D-ribose 1-diphosphate (R01870, EC 2.4.2.10). Catalysed by orotate phosphoribosyltransferase: GR316_07945, GR316_11930.
(6) Orotidine 5'-phosphate => UMP. Orotidine 5'-phosphate <=> UMP + CO2 (R00965, EC 4.1.1.23). Catalysed by orotidine-5'-phosphate decarboxylase: pyrF (GR316_08965).

[Reaction sequence 10 (genes listed for only part of it)]
(1) L-Glutamate => L-Glutamyl-tRNA(Glu). tRNA(Glu) + L-Glutamate + ATP <=> L-Glutamyl-tRNA(Glu) + Diphosphate + AMP (R05578, EC 6.1.1.17). Catalysed by glutamyl-tRNA synthetase: GR316_05270, GR316_10680.
(2) L-Glutamyl-tRNA(Glu) => (S)-4-Amino-5-oxopentanoate. Reaction R04109.
(3) (S)-4-Amino-5-oxopentanoate => 5-Aminolevulinate. Reaction R02272.
(4) 5-Aminolevulinate => Porphobilinogen. 2 5-Aminolevulinate <=> Porphobilinogen + 2 H2O (R00036, EC 4.2.1.24). Catalysed by porphobilinogen synthase: hemB (GR316_03805).
(5) Porphobilinogen => Hydroxymethylbilane. 4 Porphobilinogen + H2O <=> Hydroxymethylbilane + 4 Ammonia (R00084, EC 2.5.1.61). Catalysed by hydroxymethylbilane synthase: hemC (GR316_00320).
(6) Hydroxymethylbilane => Uroporphyrinogen III. Hydroxymethylbilane <=> Uroporphyrinogen III + H2O (R03165, EC 4.2.1.75). Catalysed by uroporphyrinogen-III synthase: GR316_09360.
(7) Uroporphyrinogen III => Coproporphyrinogen III. Uroporphyrinogen III <=> Coproporphyrinogen III + 4 CO2 (R03197, EC 4.1.1.37). Catalysed by uroporphyrinogen decarboxylase: GR316_00315.
(8) Coproporphyrinogen III => Protoporphyrinogen IX. Coproporphyrinogen III + Oxygen <=> Protoporphyrinogen IX + 2 CO2 + 2 H2O (R03220, EC 1.3.3.3). Catalysed by coproporphyrinogen III oxidase: hemF (GR316_00310).
(9) Protoporphyrinogen IX => Protoporphyrin. Reaction R03222 or R09489 or R12605.
(10) Protoporphyrin => Heme. Protoporphyrin + Fe2+ <=> Heme + 2 H+ (R00310, EC 4.98.1.1). Catalysed by protoporphyrin/coproporphyrin ferrochelatase: GR316_07170.

[Reaction sequence 11 (genes listed for only part of it)]
(1) GTP => 2,5-Diamino-6-(5-phospho-D-ribosylamino)pyrimidin-4(3H)-one. Reaction R00425 (ribA, ribB), as in step 1 of reaction sequence 7.
(2) 2,5-Diamino-6-(5-phospho-D-ribosylamino)pyrimidin-4(3H)-one => Dihydroneopterin phosphate. Reaction R11072.
(3) Dihydroneopterin phosphate => 7,8-Dihydroneopterin. Reaction R04621.
(4) 7,8-Dihydroneopterin => 6-(Hydroxymethyl)-7,8-dihydropterin. 7,8-Dihydroneopterin <=> Glycolaldehyde + 6-(Hydroxymethyl)-7,8-dihydropterin (R03504, EC 4.1.2.25). Catalysed by 7,8-dihydroneopterin aldolase/epimerase/oxygenase: GR316_00595.
(5) 6-(Hydroxymethyl)-7,8-dihydropterin => 6-Hydroxymethyl-7,8-dihydropterin diphosphate. ATP + 6-(Hydroxymethyl)-7,8-dihydropterin <=> AMP + 6-Hydroxymethyl-7,8-dihydropterin diphosphate (R03503, EC 2.7.6.3). Catalysed by 2-amino-4-hydroxy-6-hydroxymethyldihydropteridine diphosphokinase: folK (GR316_09740).
(6) From the product of step 4: 6-(Hydroxymethyl)-7,8-dihydropterin => Dihydropteroate. 6-(Hydroxymethyl)-7,8-dihydropterin + 4-Aminobenzoate <=> Dihydropteroate + H2O (R03066, EC 2.5.1.15). Catalysed by dihydropteroate synthase: folP (GR316_00600).
(7) From the product of step 5: 6-Hydroxymethyl-7,8-dihydropterin diphosphate => Dihydropteroate. 6-Hydroxymethyl-7,8-dihydropterin diphosphate + 4-Aminobenzoate <=> Diphosphate + Dihydropteroate (R03067, EC 2.5.1.15). Catalysed by dihydropteroate synthase: folP.
(8) Dihydropteroate => Dihydrofolate. ATP + Dihydropteroate + L-Glutamate <=> ADP + Orthophosphate + Dihydrofolate (R02237, EC 6.3.2.12, 6.3.2.17). Catalysed by dihydrofolate synthase / folylpolyglutamate synthase: GR316_09585.
(9) Dihydrofolate <=> Tetrahydrofolate. Tetrahydrofolate + NAD+ <=> Dihydrofolate + NADH + H+ (R00936, EC 1.5.1.3). Catalysed by dihydrofolate reductase: GR316_03830. Alternatively: Tetrahydrofolate + NADP+ <=> Dihydrofolate + NADPH + H+ (R00939, EC 1.5.1.3). Catalysed by dihydrofolate reductase: GR316_03830.

[Reaction sequence 12 (genes listed for only part of it)]
(1) D-Erythrose 4-phosphate <=> 4-Phospho-D-erythronate. Reaction R01825.
(2) 4-Phospho-D-erythronate <=> 2-Oxo-3-hydroxy-4-phosphobutanoate. Reaction R04210.
(3) 2-Oxo-3-hydroxy-4-phosphobutanoate <=> O-Phospho-4-hydroxy-L-threonine. O-Phospho-4-hydroxy-L-threonine + 2-Oxoglutarate <=> 2-Oxo-3-hydroxy-4-phosphobutanoate + L-Glutamate (R05085, EC 2.6.1.52). Catalysed by phosphoserine aminotransferase: GR316_07655.
(4) O-Phospho-4-hydroxy-L-threonine => 2-Amino-3-oxo-4-phosphonooxybutyrate. O-Phospho-4-hydroxy-L-threonine + NAD+ <=> 2-Amino-3-oxo-4-phosphonooxybutyrate + NADH + H+ (R05681, EC 1.1.1.262). Catalysed by 4-hydroxythreonine-4-phosphate dehydrogenase: pdxA (GR316_04665).
(5) 2-Amino-3-oxo-4-phosphonooxybutyrate => 3-Amino-2-oxopropyl phosphate. 2-Amino-3-oxo-4-phosphonooxybutyrate <=> 3-Amino-2-oxopropyl phosphate + CO2 (R07406, EC 1.1.1.262). Catalysed by 4-hydroxythreonine-4-phosphate dehydrogenase: pdxA.
(6) 3-Amino-2-oxopropyl phosphate => Pyridoxine phosphate. 3-Amino-2-oxopropyl phosphate + 1-Deoxy-D-xylulose 5-phosphate <=> Pyridoxine phosphate + Orthophosphate + 2 H2O (R05838, EC 2.6.99.2). Catalysed by pyridoxine 5-phosphate synthase: GR316_09765.
(7) Pyridoxine phosphate => Pyridoxal phosphate. Pyridoxine phosphate + Oxygen <=> Hydrogen peroxide + Pyridoxal phosphate (R00278, EC 1.4.3.5). Catalysed by pyridoxamine 5'-phosphate oxidase: pdxH (GR316_02320).

[Reaction sequence 13 (genes listed for only part of it)]
(1) Tetrahydrofolate => 5,10-Methylenetetrahydrofolate. 5,10-Methylenetetrahydrofolate + Glycine + H2O <=> Tetrahydrofolate + L-Serine (R00945, EC 2.1.2.1). Catalysed by glycine hydroxymethyltransferase: GR316_10885.
(2) 5,10-Methylenetetrahydrofolate <=> 5,10-Methenyltetrahydrofolate. 5,10-Methylenetetrahydrofolate + NADP+ <=> 5,10-Methenyltetrahydrofolate + NADPH (R01220, EC 1.5.1.5). Catalysed by methylenetetrahydrofolate dehydrogenase (NADP+) / methenyltetrahydrofolate cyclohydrolase: folD (GR316_12255).
(3) 5,10-Methenyltetrahydrofolate <=> 10-Formyltetrahydrofolate. 5,10-Methenyltetrahydrofolate + H2O <=> 10-Formyltetrahydrofolate + H+ (R01655, EC 3.5.4.9). Catalysed by methylenetetrahydrofolate dehydrogenase (NADP+) / methenyltetrahydrofolate cyclohydrolase: folD.
(4) 10-Formyltetrahydrofolate => Tetrahydrofolate. Reaction R00943.

[Further reactions]
Uroporphyrinogen III => Precorrin 2. 2 S-Adenosyl-L-methionine + Uroporphyrinogen III <=> 2 S-Adenosyl-L-homocysteine + Precorrin 2 (R03194, EC 2.1.1.107). Catalysed by uroporphyrin-III C-methyltransferase: cobA (GR316_11980).
Hydrogenobyrinate a,c diamide => Cob(II)yrinate a,c diamide. Hydrogenobyrinate a,c diamide + Cobalt ion + ATP + H2O <=> Cob(II)yrinate a,c diamide + Orthophosphate + ADP + H+ (R05227, EC 6.6.1.2). Catalysed by cobaltochelatase CobS: cobS (GR316_04475); cobaltochelatase CobT: cobT (GR316_04480).
1-Deoxy-D-xylulose 5-phosphate + Iminoglycine + Thiocarboxy-[sulfur-carrier protein] => 2-[(2R,5Z)-2-Carboxy-4-methylthiazol-5(2H)-ylidene]ethyl phosphate. 1-Deoxy-D-xylulose 5-phosphate + Iminoglycine + Thiocarboxy-[sulfur-carrier protein] <=> 2-[(2R,5Z)-2-Carboxy-4-methylthiazol-5(2H)-ylidene]ethyl phosphate + Sulfur-carrier protein + 2 H2O (R10247, EC 2.8.1.10). Catalysed by thiazole synthase: GR316_12360.
4-Amino-2-methyl-5-(phosphooxymethyl)pyrimidine => 4-Amino-5-hydroxymethyl-2-methylpyrimidine diphosphate. ATP + 4-Amino-2-methyl-5-(phosphooxymethyl)pyrimidine <=> ADP + 4-Amino-5-hydroxymethyl-2-methylpyrimidine diphosphate (R04509, EC 2.7.4.7). Catalysed by hydroxymethylpyrimidine/phosphomethylpyrimidine kinase: thiD (GR316_11550).
4-Amino-5-hydroxymethyl-2-methylpyrimidine diphosphate + 2-(2-Carboxy-4-methylthiazol-5-yl)ethyl phosphate => Thiamin monophosphate. 4-Amino-5-hydroxymethyl-2-methylpyrimidine diphosphate + 2-(2-Carboxy-4-methylthiazol-5-yl)ethyl phosphate <=> Thiamin monophosphate + Diphosphate + CO2 (R10712, EC 2.5.1.3). Catalysed by thiamine-phosphate pyrophosphorylase: GR316_03015, thiE (GR316_11545), GR316_12365.
Demethylmenaquinol => Menaquinol. Demethylmenaquinol + S-Adenosyl-L-methionine <=> Menaquinol + S-Adenosyl-L-homocysteine (R09736, EC 2.1.1.163). Catalysed by demethylmenaquinone methyltransferase / 2-methoxy-6-polyprenyl-1,4-benzoquinol methylase: ubiE (GR316_06530).
4-Hydroxybenzoate + all-trans-Polyprenyl diphosphate => 4-Hydroxy-3-polyprenylbenzoate. all-trans-Polyprenyl diphosphate + 4-Hydroxybenzoate <=> 4-Hydroxy-3-polyprenylbenzoate + Diphosphate (R05000, EC 2.5.1.39). Catalysed by 4-hydroxybenzoate polyprenyltransferase: GR316_10380.
2-Polyprenyl-6-hydroxyphenol => 2-Polyprenyl-6-methoxyphenol. 2-Polyprenyl-6-hydroxyphenol + S-Adenosyl-L-methionine <=> 2-Polyprenyl-6-methoxyphenol + S-Adenosyl-L-homocysteine (R08769, EC 2.1.1.222). Catalysed by 2-polyprenyl-6-hydroxyphenyl methylase / 3-demethylubiquinone-9 3-methyltransferase: ubiG (GR316_07105).
2-Methoxy-6-all-trans-polyprenyl-1,4-benzoquinol => 5-Methoxy-2-methyl-3-(all-trans-polyprenyl)benzene-1,4-diol. S-Adenosyl-L-methionine + 2-Methoxy-6-all-trans-polyprenyl-1,4-benzoquinol <=> S-Adenosyl-L-homocysteine + 5-Methoxy-2-methyl-3-(all-trans-polyprenyl)benzene-1,4-diol (R09737, EC 2.1.1.201). Catalysed by demethylmenaquinone methyltransferase / 2-methoxy-6-polyprenyl-1,4-benzoquinol methylase: ubiE.
3-Demethylubiquinol => Ubiquinol. S-Adenosyl-L-methionine + 3-Demethylubiquinol <=> S-Adenosyl-L-homocysteine + Ubiquinol (R12657, EC 2.1.1.64). Catalysed by 2-polyprenyl-6-hydroxyphenyl methylase / 3-demethylubiquinone-9 3-methyltransferase: ubiG.
Cob(II)yrinate a,c diamide => Adenosyl cobyrinate a,c diamide. 2 ATP + 2 Cob(II)yrinate a,c diamide + [Reduced NADPH---hemoprotein reductase] <=> 2 Triphosphate + 2 Adenosyl cobyrinate a,c diamide + [Oxidized NADPH---hemoprotein reductase] (R12184, EC 2.5.1.17). Catalysed by cob(I)alamin adenosyltransferase: GR316_08760.
Coproporphyrin III => Fe-coproporphyrin III. Fe-coproporphyrin III + 2 H+ <=> Coproporphyrin III + Fe2+ (R11329, EC 4.99.1.9). Catalysed by protoporphyrin/coproporphyrin ferrochelatase: GR316_07170.
Nicotinate D-ribonucleotide => Deamino-NAD+. ATP + Nicotinate D-ribonucleotide <=> Diphosphate + Deamino-NAD+ (R03005, EC 2.7.7.18). Catalysed by nicotinate-nucleotide adenylyltransferase: GR316_01385.
Deamino-NAD+ => NAD+. ATP + Deamino-NAD+ + L-Glutamine + H2O <=> AMP + Diphosphate + NAD+ + L-Glutamate (R00257, EC 6.3.5.1). Catalysed by NAD+ synthase (glutamine-hydrolysing): GR316_02140.
Glycine => Iminoglycine. Glycine + Oxygen <=> Iminoglycine + Hydrogen peroxide (R07463, EC 1.4.3.19). Catalysed by glycine oxidase: GR316_12350.
Glycine => 5-Aminolevulinate. Succinyl-CoA + Glycine <=> 5-Aminolevulinate + CoA + CO2 (R00830, EC 2.3.1.37). Catalysed by 5-aminolevulinate synthase: hemA (GR316_01655).
D-Glucose 1-phosphate => UDP-glucose. UTP + D-Glucose 1-phosphate <=> Diphosphate + UDP-glucose (R00289, EC 2.7.7.9). Catalysed by UTP--glucose-1-phosphate uridylyltransferase: galU (GR316_07025).
UDP-glucose => UDP-glucuronate. UDP-glucose + H2O + 2 NAD+ <=> UDP-glucuronate + 2 NADH + 2 H+ (R00286, EC 1.1.1.22). Catalysed by UDPglucose 6-dehydrogenase: GR316_05245.
L-Gulonate => L-Gulono-1,4-lactone. L-Gulono-1,4-lactone + H2O <=> L-Gulonate (R02933, EC 3.1.1.17). Catalysed by gluconolactonase: GR316_08200.
Thiamine => Thiamin diphosphate. ATP + Thiamine <=> AMP + Thiamin diphosphate (R00619, EC 2.7.6.2). Catalysed by thiamine pyrophosphokinase: GR316_00830.
L-Valine <=> 3-Methyl-2-oxobutanoic acid. L-Valine + 2-Oxoglutarate <=> 3-Methyl-2-oxobutanoic acid + L-Glutamate (R01214, EC 2.6.1.42). Catalysed by branched-chain amino acid aminotransferase: GR316_00180, GR316_07465.
Phylloquinone => Phylloquinol. Phylloquinone + NADH + H+ <=> Phylloquinol + NAD+ (R03816, EC 1.6.5.2). Catalysed by NAD(P)H dehydrogenase (quinone): wrbA (GR316_10655).
Heme => Heme O. Heme + H2O + trans,trans-Farnesyl diphosphate <=> Heme O + Diphosphate (R07411, EC 2.5.1.141). Catalysed by heme o synthase: GR316_01875.
Heme O => Heme A. Heme O + H2O + 2 Acceptor <=> Heme A + 2 Reduced acceptor (R07412, EC 1.17.99.9). Catalysed by heme a synthase: GR316_11990.
GTP => 7,8-Dihydroneopterin 3'-triphosphate. GTP + H2O <=> 7,8-Dihydroneopterin 3'-triphosphate + Formate (R00424, EC 3.5.4.16). Catalysed by GTP cyclohydrolase IB: GR316_00560.
7,8-Dihydroneopterin 3'-triphosphate => 6-Pyruvoyltetrahydropterin. 7,8-Dihydroneopterin 3'-triphosphate <=> 6-Pyruvoyltetrahydropterin + Triphosphate (R04286, EC 4.2.3.12). Catalysed by 6-pyruvoyltetrahydropterin/6-carboxytetrahydropterin synthase: GR316_11840.
4-Methyl-5-(2-phosphooxyethyl)thiazole + 4-Amino-5-hydroxymethyl-2-methylpyrimidine diphosphate => Thiamin monophosphate. 4-Amino-5-hydroxymethyl-2-methylpyrimidine diphosphate + 4-Methyl-5-(2-phosphooxyethyl)thiazole <=> Diphosphate + Thiamin monophosphate (R03223, EC 2.5.1.3). Catalysed by thiamine-phosphate pyrophosphorylase: GR316_03015, thiE, GR316_12365.
Menaquinone => Menaquinol. Menaquinone + H+ + NADH <=> Menaquinol + NAD+ (R02964, EC 1.6.5.2). Catalysed by NAD(P)H dehydrogenase (quinone): wrbA.
NAD+ => NADP+. ATP + NAD+ <=> ADP + NADP+ (R00104, EC 2.7.1.23). Catalysed by NAD+ kinase: GR316_10890.
Dihydrofolate <=> Folate. Dihydrofolate + NAD+ <=> Folate + NADH + H+ (R02235, EC 1.5.1.3). Catalysed by dihydrofolate reductase: GR316_03830.
Folate => Tetrahydrofolate. Tetrahydrofolate + 2 NAD+ <=> Folate + 2 NADH + 2 H+ (R00937, EC 1.5.1.3). Catalysed by dihydrofolate reductase: GR316_03830.
Tetrahydrofolate <=> THF-L-glutamate. ATP + Tetrahydrofolate + L-Glutamate <=> ADP + Orthophosphate + THF-L-glutamate (R00942, EC 6.3.2.17). Catalysed by dihydrofolate synthase / folylpolyglutamate synthase: GR316_09585.
Folate => Tetrahydrofolate. Tetrahydrofolate + 2 NADP+ <=> Folate + 2 NADPH + 2 H+ (R00940, EC 1.5.1.3). Catalysed by dihydrofolate reductase: GR316_03830.
Dihydrofolate <=> Folate. Dihydrofolate + NADP+ <=> Folate + NADPH + H+ (R02236, EC 1.5.1.3). Catalysed by dihydrofolate reductase: GR316_03830.
UDP-glucuronate <=> UDP-D-galacturonate (R01385, EC 5.1.3.6). Catalysed by UDP-glucuronate 4-epimerase: GR316_09200.
Thiamine => 5-(2-Hydroxyethyl)-4-methylthiazole + 4-Amino-5-hydroxymethyl-2-methylpyrimidine. Thiamine + H2O <=> 4-Amino-5-hydroxymethyl-2-methylpyrimidine + 5-(2-Hydroxyethyl)-4-methylthiazole + H+ (R02133, EC 3.5.99.2). Catalysed by thiaminase (transcriptional activator TenA): tenA (GR316_11555).
4-Amino-5-hydroxymethyl-2-methylpyrimidine => 4-Amino-2-methyl-5-(phosphooxymethyl)pyrimidine. ATP + 4-Amino-5-hydroxymethyl-2-methylpyrimidine <=> ADP + 4-Amino-2-methyl-5-(phosphooxymethyl)pyrimidine (R03471, EC 2.7.1.49). Catalysed by hydroxymethylpyrimidine/phosphomethylpyrimidine kinase: thiD.
5-(2-Hydroxyethyl)-4-methylthiazole => 4-Methyl-5-(2-phosphooxyethyl)thiazole. ATP + 5-(2-Hydroxyethyl)-4-methylthiazole <=> ADP + 4-Methyl-5-(2-phosphooxyethyl)thiazole (R04448, EC 2.7.1.50). Catalysed by hydroxyethylthiazole kinase: thiM (GR316_11540).
Enzyme N6-(dihydrolipoyl)lysine <=> Enzyme N6-(lipoyl)lysine. Enzyme N6-(dihydrolipoyl)lysine + NAD+ <=> Enzyme N6-(lipoyl)lysine + NADH + H+ (R07618, EC 1.8.1.4). Catalysed by dihydrolipoyl dehydrogenase: lpdA (GR316_00410), GR316_02600, lpdA (GR316_04125).
L-Methionine => S-Adenosyl-L-methionine. Orthophosphate + Diphosphate + S-Adenosyl-L-methionine <=> ATP + L-Methionine + H2O (R00177, EC 2.5.1.6). Catalysed by S-adenosylmethionine synthetase: GR316_10225.
Nicotinamide => Nicotinate. Nicotinamide + H2O <=> Nicotinate + Ammonia (R01268, EC 3.5.1.19). Catalysed by nicotinamidase/pyrazinamidase: pncA (GR316_07415).
Nicotinate => Nicotinate D-ribonucleotide. Nicotinate D-ribonucleotide + Diphosphate + ADP + Orthophosphate <=> Nicotinate + 5-Phospho-alpha-D-ribose 1-diphosphate + ATP + H2O + H+ (R01724, EC 6.3.4.21). Catalysed by nicotinate phosphoribosyltransferase: pncB (GR316_07420).
Cob(I)alamin => Cobamide coenzyme. ATP + Cob(I)alamin <=> Triphosphate + Cobamide coenzyme (R01492, EC 2.5.1.17). Catalysed by cob(I)alamin adenosyltransferase: GR316_08760.
L-Cysteine => [Enzyme]-S-sulfanylcysteine. [Enzyme]-cysteine + L-Cysteine <=> [Enzyme]-S-sulfanylcysteine + L-Alanine (R07460, EC 2.8.1.7). Catalysed by cysteine desulfurase: GR316_03420, GR316_12080.
7,8-Dihydrobiopterin => Tetrahydrobiopterin. Tetrahydrobiopterin + NADP+ <=> 7,8-Dihydrobiopterin + NADPH + H+ (R11765, EC 1.5.1.3). Catalysed by dihydrofolate reductase: GR316_03830.
THF-polyglutamate <=> THF-polyglutamate. ATP + THF-polyglutamate(n) + L-Glutamate <=> ADP + Orthophosphate + THF-polyglutamate(n+1) (R04241, EC 6.3.2.17). Catalysed by dihydrofolate synthase / folylpolyglutamate synthase: GR316_09585.

The pathway described above: Biosynthesis of cofactors - Falsirhodobacter algicola
KEGG pathway fap01240
Class: Pathway map

[Modules complete in this genome]
Adenine ribonucleotide biosynthesis, IMP => ADP,ATP (M00049)
Pyrimidine ribonucleotide biosynthesis, UMP => UDP/UTP,CDP/CTP (M00052)
Glutathione biosynthesis, glutamate => glutathione (M00118)
Coenzyme A biosynthesis, pantothenate => CoA (M00120)
Lipoic acid biosynthesis, plants and bacteria, octanoyl-ACP => dihydrolipoyl-E2/H (M00881)
Molybdenum cofactor biosynthesis, GTP => molybdenum cofactor (M00880)
